Lysine degradation - Bacillus sp. BS34A
KEGG pathway bacl00310
Organism: Bacillus sp. BS34A (Prokaryotes > Bacteria > Bacilli > Bacillus)
Projected from a reference pathway through KEGG orthologs, so not all of it need apply to this organism.
Class: Metabolism > Amino acid metabolism

Reactions
5-Aminopentanoate <=> 5-Oxopentanoate. 5-Aminopentanoate + 2-Oxoglutarate <=> 5-Oxopentanoate + L-Glutamate (R02274, EC 2.6.1.48). Catalysed by 4-aminobutyrate aminotransferase / (S)-3-amino-2-methylpropionate transaminase / 5-aminovalerate transaminase: gabT (BS34A_04480).
5-Oxopentanoate <=> Glutarate. 5-Oxopentanoate + NAD+ + H2O <=> Glutarate + NADH + H+ (R02401, EC 1.2.1.20). Catalysed by succinate-semialdehyde dehydrogenase / glutarate-semialdehyde dehydrogenase: gabD (BS34A_04490).
Acetoacetyl-CoA => Acetyl-CoA. 2 Acetyl-CoA <=> CoA + Acetoacetyl-CoA (R00238, EC 2.3.1.9). Catalysed by acetyl-CoA C-acetyltransferase: mmgA (BS34A_26530), yhfS (BS34A_11490).
L-Lysine <=> D-Lysine (R00460, EC 5.1.1.10). Catalysed by amino-acid racemase: racX (BS34A_37510).
[Dihydrolipoyllysine-residue succinyltransferase] S-glutaryldihydrolipoyllysine => Glutaryl-CoA. Glutaryl-CoA + Enzyme N6-(dihydrolipoyl)lysine <=> CoA + [Dihydrolipoyllysine-residue succinyltransferase] S-glutaryldihydrolipoyllysine (R02571, EC 2.3.1.61). Catalysed by 2-oxoglutarate dehydrogenase E2 component (dihydrolipoamide succinyltransferase): odhB (BS34A_21470).
Enzyme N6-(dihydrolipoyl)lysine => Enzyme N6-(lipoyl)lysine. Enzyme N6-(dihydrolipoyl)lysine + NAD+ <=> Enzyme N6-(lipoyl)lysine + NADH + H+ (R07618, EC 1.8.1.4). Catalysed by dihydrolipoyl dehydrogenase: lpdV (BS34A_26420), pdhD (BS34A_16210), acoL (BS34A_09060).
L-Lysine <=> (3S)-3,6-Diaminohexanoate (R00461, EC 5.4.3.2). Catalysed by lysine 2,3-aminomutase: kamA (BS34A_21850).
Acetoacetate + Butanoyl-CoA => Acetoacetyl-CoA. Butanoyl-CoA + Acetoacetate <=> Butanoic acid + Acetoacetyl-CoA (R01365, EC 2.8.3.9). Catalysed by acetate CoA/acetoacetate CoA-transferase beta subunit: yodR (BS34A_21880).
D-Lysine <=> 6-Amino-2-oxohexanoate. D-Lysine + 2-Oxo acid <=> 6-Amino-2-oxohexanoate + D-Amino acid (R02851, EC 2.6.1.21). Catalysed by D-alanine transaminase: dat (BS34A_10860).
4-Trimethylammoniobutanal => 4-Trimethylammoniobutanoate. 4-Trimethylammoniobutanal + NAD+ + H2O <=> 4-Trimethylammoniobutanoate + NADH + H+ (R03283, EC 1.2.1.3). Catalysed by aldehyde dehydrogenase (NAD+): ywdH (BS34A_41140), aldX (BS34A_43120), aldY (BS34A_42040), dhaS (BS34A_21420).
